One subsystem of Arabidopsis_CoreModel (ankueken/SCC), a genome-scale metabolic model of Arabidopsis thaliana: 10 reactions and 4 genes.

1. NO3 reductase_k1, EC 1.7.1.1
   NADH [cytosol] + Nitrate [cytosol] + Enzyme_GPR_17 => Enzyme_GPR_17_complex
   Genes: 2*(NIA1 [AT1G77760] or NIA2 [AT1G37130])

2. NO3 reductase_k1, EC 1.7.1.1
   Enzyme_GPR_17_complex => NADH [cytosol] + Nitrate [cytosol] + Enzyme_GPR_17
   Genes: 2*(NIA1 [AT1G77760] or NIA2 [AT1G37130])

3. NO3 reductase_k1, EC 1.7.1.3
   NADPH [cytosol] + Nitrate [cytosol] + Enzyme_GPR_17 => Enzyme_GPR_17_complex
   Genes: 2*(NIA1 [AT1G77760] or NIA2 [AT1G37130])

4. NO3 reductase_k2, EC 1.7.1.1
   Enzyme_GPR_17_complex => H2O, water [cytosol] + NAD+ [cytosol] + Nitrite [cytosol] + Enzyme_GPR_17
   Genes: 2*(NIA1 [AT1G77760] or NIA2 [AT1G37130])

5. NO3 reductase_k2, EC 1.7.1.3
   H2O, water [cytosol] + NADP+ [cytosol] + Nitrite [cytosol] + Enzyme_GPR_17 => Enzyme_GPR_17_complex
   Genes: 2*(NIA1 [AT1G77760] or NIA2 [AT1G37130])

6. NO3 reductase_k1, EC 1.7.1.3
   Enzyme_GPR_17_complex => NADPH [cytosol] + Nitrate [cytosol] + Enzyme_GPR_17
   Genes: 2*(NIA1 [AT1G77760] or NIA2 [AT1G37130])

7. NO3 reductase_k2, EC 1.7.1.3
   Enzyme_GPR_17_complex => H2O, water [cytosol] + NADP+ [cytosol] + Nitrite [cytosol] + Enzyme_GPR_17
   Genes: 2*(NIA1 [AT1G77760] or NIA2 [AT1G37130])

8. Fd-NO2 reductase_k1, EC 1.7.7.1
   8 H+, proton [chloroplast] + 6 Reduced ferredoxin [chloroplast] + Nitrite [chloroplast] + Enzyme_GPR_131 => Enzyme_GPR_131_complex
   Genes: NIR1 [AT2G15620]

9. Fd-NO2 reductase_k1, EC 1.7.7.1
   Enzyme_GPR_131_complex => 8 H+, proton [chloroplast] + 6 Reduced ferredoxin [chloroplast] + Nitrite [chloroplast] + Enzyme_GPR_131
   Genes: NIR1 [AT2G15620]

10. Fd-NO2 reductase_k2, EC 1.7.7.1
   Enzyme_GPR_131_complex => 2 H2O, water [chloroplast] + 6 Oxidized ferredoxin [chloroplast] + Ammonia [chloroplast] + Enzyme_GPR_131
   Genes: NIR1 [AT2G15620]

Subsystem: nitrate assimilation